Arginine and proline metabolism in Lactiplantibacillus plantarum
Subsystem of Lactobacillus plantarum strain CRL 1506 (Tjmoutinho/Lactobacillus), a genome-scale metabolic model of Lactiplantibacillus plantarum. It holds 21 reactions and 18 genes.
The model file names no subsystems; reactions are grouped by the subsystem or pathway that their identifiers have in BiGG, VMH, KEGG or MetaCyc, so a group may be only a fragment of its pathway.

- H2O + H+ + Creatinine <-> NH3 + N-Methylhydantoin in the cytosol. Creatinine iminohydrolase (EC 3.5.4.1, 3.5.4.21), encoded by 1590_._167_._peg_._863.
- NH3 + 2,5-Dioxopentanoate -> H2O + H+ + 1-Pyrroline-4-hydroxy-2-carboxylate in the cytosol. 1-Pyrroline-4-hydroxy-2-carboxylate aminohydrolase (decyclizing) (EC 3.5.4.22), encoded by 1590_._167_._peg_._865.
- H2O + NADP + gamma-glutamyl-gamma-butyraldehyde -> NADPH + 2 H+ + gamma-Glutamyl-GABA in the cytosol. gamma-glutamyl-gamma aminobutyric acid dehydrogenase (EC 1.2.1.-), encoded by 1590_._167_._peg_._2643.
- 2-Oxoglutarate + N-Acetylornithine <-> L-Glutamate + 2-Acetamido-5-oxopentanoate in the cytosol. N2-Acetyl-L-ornithine:2-oxoglutarate aminotransferase (EC 2.6.1.11), encoded by 1590_._167_._peg_._97.
- ATP + L-Glutamate <-> ADP + L-Glutamyl 5-phosphate in the cytosol. ATP:L-glutamate 5-phosphotransferase (EC 2.7.2.11), encoded by 1590_._167_._peg_._1657.
- NADPH + H+ + L-Glutamyl 5-phosphate -> NADP + Phosphate + L-Glutamate5-semialdehyde in the cytosol. L-glutamate-5-semialdehyde:NADP+ 5-oxidoreductase (phosphorylating) (EC 1.2.1.41), encoded by 1590_._167_._peg_._1658.
- L-Glutamate5-semialdehyde -> H2O + H+ + 1-Pyrroline-5-carboxylate in the cytosol. L-glutamate 5-semialdehyde dehydratase (spontaneous), no gene assigned.
- NADP + L-Proline <-> NADPH + 2 H+ + 1-Pyrroline-5-carboxylate in the cytosol. L-Proline:NADP+ 5-oxidoreductase (EC 1.5.1.2), encoded by 1590_._167_._peg_._184.
- NAD + L-Proline <-> NADH + 2 H+ + 1-Pyrroline-5-carboxylate in the cytosol. L-Proline:NAD+ 5-oxidoreductase (EC 1.5.1.2), encoded by 1590_._167_._peg_._184.
- Acetyl-CoA + L-Glutamate -> CoA + H+ + N-Acetyl-L-glutamate in the cytosol. Acetyl-CoA:L-glutamate N-acetyltransferase (EC 2.3.1.1), encoded by 1590_._167_._peg_._95.
- L-Glutamate + N-Acetylornithine <-> Ornithine + N-Acetyl-L-glutamate in the cytosol. N2-Acetyl-L-ornithine:L-glutamate N-acetyltransferase (EC 2.3.1.35), encoded by 1590_._167_._peg_._95.
- Ornithine + H+ -> CO2 + Putrescine in the cytosol. L-ornithine carboxy-lyase (putrescine-forming) (EC 4.1.1.17), encoded by 1590_._167_._peg_._2157.
- L-Arginine + GABA <-> Ornithine + 4-Guanidinobutanoate in the cytosol. L-Arginine:4-aminobutanoate amidinotransferase (EC 2.1.4.1), encoded by 1590_._167_._peg_._1904 or 1590_._167_._peg_._2449.
- Ornithine + Carbamoylphosphate -> Phosphate + H+ + Citrulline in the cytosol. Carbamoyl-phosphate:L-ornithine carbamoyltransferase (EC 2.1.3.3), encoded by 1590_._167_._peg_._98.
- ATP + N-Acetyl-L-glutamate <-> ADP + n-acetylglutamyl-phosphate in the cytosol. ATP:N-acetyl-L-glutamate 5-phosphotransferase (EC 2.7.2.8), encoded by 1590_._167_._peg_._96 or 1590_._167_._peg_._96.
- NADPH + H+ + n-acetylglutamyl-phosphate -> NADP + Phosphate + 2-Acetamido-5-oxopentanoate in the cytosol. N-acetyl-L-glutamate-5-semialdehyde:NADP+ 5-oxidoreductase (phosphrylating) (EC 1.2.1.38), encoded by 1590_._167_._peg_._94.
- H2O + 4-Guanidinobutanamide -> NH3 + 4-Guanidinobutanoate in the cytosol. 4-Guanidinobutanamide amidohydrolase (EC 3.5.1.4), encoded by 1590_._167_._peg_._20.
- Carbamoylphosphate + N-Acetylornithine -> Phosphate + H+ + N-Acetyl-L-citrulline in the cytosol. carbamoyl-phosphate:N2-acetyl-L-ornithine carbamoyltransferase (EC 2.1.3.9), encoded by 1590_._167_._peg_._1905 or 1590_._167_._peg_._409.
- H2O + NADP + 4-Aminobutanal -> NADPH + 2 H+ + GABA in the cytosol. 4-Aminobutyraldehyde:NAD+ oxidoreductase (EC 1.2.1.3), encoded by 1590_._167_._peg_._1683.
- H2O + NAD + 4-Aminobutanal -> NADH + 2 H+ + GABA in the cytosol. 4-aminobutanal:NAD+ 1-oxidoreductase (EC 1.2.1.-, 1.2.1.19, 1.2.1.3), encoded by 1590_._167_._peg_._1683 or 1590_._167_._peg_._2643.
- H2O + NAD + gamma-glutamyl-gamma-butyraldehyde -> NADH + 2 H+ + gamma-Glutamyl-GABA in the cytosol. rxn05126 (EC 1.2.1.-), encoded by 1590_._167_._peg_._2643.

Genes: 1590_._167_._peg_._1657, 1590_._167_._peg_._95, 1590_._167_._peg_._863, 1590_._167_._peg_._2157, 1590_._167_._peg_._865, 1590_._167_._peg_._2643, 1590_._167_._peg_._97, 1590_._167_._peg_._20, 1590_._167_._peg_._96, 1590_._167_._peg_._184, 1590_._167_._peg_._1905, 1590_._167_._peg_._409, 1590_._167_._peg_._1904, 1590_._167_._peg_._2449, 1590_._167_._peg_._1683, 1590_._167_._peg_._1658, 1590_._167_._peg_._94, 1590_._167_._peg_._98